# Cardiolipin Biosynthesis CL(14:1(9Z)/18:0/20:1(11Z)/20:4(8Z,11Z,14Z,17Z)) (SMP0097431, PW098454)

Organism: Drosophila melanogaster
Category: Metabolic

## Description
Cardiolipin (CL) is an important component of the inner mitochondrial membrane where it constitutes about 20% of the total lipid composition. It is essential for the optimal function of numerous enzymes that are involved in mitochondrial energy metabolism (Wikipedia). Cardiolipin biosynthesis occurs mainly in the mitochondria, but there also exists an alternative synthesis route for CDP-diacylglycerol that takes place in the endoplasmic reticulum. This second route may supplement this pathway. All membrane-localized enzymes are coloured dark green in the image. First, dihydroxyacetone phosphate (or glycerone phosphate) from glycolysis is used by the cytosolic enzyme glycerol-3-phosphate dehydrogenase [NAD(+)] to synthesize sn-glycerol 3-phosphate. Second, the mitochondrial outer membrane enzyme glycerol-3-phosphate acyltransferase esterifies an acyl-group to the sn-1 position of sn-glycerol 3-phosphate to form 1-acyl-sn-glycerol 3-phosphate (lysophosphatidic acid or LPA). Third, the enzyme 1-acyl-sn-glycerol-3-phosphate acyltransferase converts LPA into phosphatidic acid (PA or 1,2-diacyl-sn-glycerol 3-phosphate) by esterifying an acyl-group to the sn-2 position of the glycerol backbone. PA is then transferred to the inner mitochondrial membrane to continue cardiolipin synthesis. Fourth, magnesium-dependent phosphatidate cytidylyltransferase catalyzes the conversion of PA into CDP-diacylglycerol. Fifth, CDP-diacylglycerol--glycerol-3-phosphate 3-phosphatidyltransferase synthesizes phosphatidylglycerophosphate (PGP). Sixth, phosphatidylglycerophosphatase and protein-tyrosine phosphatase dephosphorylates PGP to form phosphatidylglycerol (PG). Last, cardiolipin synthase catalyzes the synthesis of cardiolipin by transferring a phosphatidyl group from a second CDP-diacylglycerol to PG. It requires a divalent metal cation cofactor.

## Proteins
Phosphatidate cytidylyltransferase (CdsA-RA, B6IDT4); BcDNA.GH07066 (mino, Q9Y137); 1-acyl-sn-glycerol-3-phosphate acyltransferase (Agpat1, Q9VYJ4); Glycerol-3-phosphate dehydrogenase [NAD(+)], cytoplasmic (Gpdh, Q9VML0); CDP-diacylglycerol--glycerol-3-phosphate 3-phosphatidyltransferase (PL D, Q9VE36); Phosphatidylglycerophosphatase and protein-tyrosine phosphatase 1 (PTPMT1, Q9VCI6); Probable cardiolipin synthase (CMP-forming) (CLS, Q9VBN4)

## Metabolites
CDP-DG(14:1(9Z)/18:0); CDP-DG(20:1(11Z)/20:4(8Z,11Z,14Z,17Z)); CL(14:1(9Z)/18:0/20:1(11Z)/20:4(8Z,11Z,14Z,17Z)); Coenzyme A; Cytidine monophosphate; Cytidine triphosphate; Dihydroxyacetone phosphate; Glycerol 3-phosphate; Hydrogen Ion; LPA(14:1(9Z)/0:0); Myristoleoyl-CoA; NAD; NADH; PA(14:1(9Z)/18:0); PG(14:1(9Z)/18:0); PGP(14:1(9Z)/18:0); Phosphate; Pyrophosphate; Stearoyl-CoA; Water

## Reactions and transport
1. NADH + Dihydroxyacetone phosphate + Hydrogen Ion => NAD + Glycerol 3-phosphate; catalysed by Glycerol-3-phosphate dehydrogenase [NAD(+)], cytoplasmic (Gpdh)
2. Myristoleoyl-CoA + Glycerol 3-phosphate => Coenzyme A + LPA(14:1(9Z)/0:0); catalysed by BcDNA.GH07066 (mino)
3. Stearoyl-CoA + LPA(14:1(9Z)/0:0) => Coenzyme A + PA(14:1(9Z)/18:0); catalysed by 1-acyl-sn-glycerol-3-phosphate acyltransferase (Agpat1)
4. Transport: PA(14:1(9Z)/18:0) [Mitochondrial Outer Membrane] => PA(14:1(9Z)/18:0) [Mitochondrial Inner Membrane]
5. Cytidine triphosphate + PA(14:1(9Z)/18:0) => CDP-DG(14:1(9Z)/18:0) + Pyrophosphate; catalysed by Phosphatidate cytidylyltransferase (CdsA-RA); EC 2.7.7.41
6. CDP-DG(14:1(9Z)/18:0) + Glycerol 3-phosphate => Cytidine monophosphate + PGP(14:1(9Z)/18:0); catalysed by CDP-diacylglycerol--glycerol-3-phosphate 3-phosphatidyltransferase (PL D); EC 2.7.8.5
7. PGP(14:1(9Z)/18:0) + Water => PG(14:1(9Z)/18:0) + Phosphate; catalysed by Phosphatidylglycerophosphatase and protein-tyrosine phosphatase 1 (PTPMT1)
8. CDP-DG(20:1(11Z)/20:4(8Z,11Z,14Z,17Z)) + PG(14:1(9Z)/18:0) => Cytidine monophosphate + CL(14:1(9Z)/18:0/20:1(11Z)/20:4(8Z,11Z,14Z,17Z)); catalysed by Probable cardiolipin synthase (CMP-forming) (CLS)

## Linked pathways
Glycolysis via Dihydroxyacetone phosphate